One subsystem of AGORA 1.03 Eubacterium saphenum ATCC 49989, a genome-scale metabolic model of Eubacterium saphenum ATCC 49989: 12 reactions and 11 genes.

1. aspartate kinase, irreversible
   L-aspartate(1-) + ATP → 4-Phospho-L-aspartate + ADP  (cytosol)
   Genes: 592031.3.peg.246

2. aspartate-semialdehyde dehydrogenase, EC 1.2.1.11
   L-Aspartate 4-semialdehyde + NADP+ + phosphate ⇌ 4-Phospho-L-aspartate + H+ + NADPH  (cytosol)
   Genes: 592031.3.peg.234

3. glycine cleavage complex, EC 2.1.2.10
   S-Aminomethyldihydrolipoylprotein + 5,6,7,8-Tetrahydrofolate → Dihydrolipolprotein + 5,10-Methylenetetrahydrofolate + Ammonium  (cytosol)
   Genes: g.2572.peg.289

4. Glycine Hydroxymethyltransferase, Reversible, EC 2.1.2.1
   L-serine + 5,6,7,8-Tetrahydrofolate ⇌ Glycine + H2O + 5,10-Methylenetetrahydrofolate  (cytosol)
   Genes: 592031.3.peg.662

5. Threonine Aldolase
   L-threonine ⇌ acetaldehyde + Glycine  (cytosol)
   Genes: 592031.3.peg.394

6. homoserine dehydrogenase (NADH)
   L-homoserine + NAD+ ⇌ L-Aspartate 4-semialdehyde + H+ + NADH  (cytosol)
   Genes: 592031.3.peg.716

7. homoserine dehydrogenase (NADPH), EC 1.1.1.3
   L-homoserine + NADP+ ⇌ L-Aspartate 4-semialdehyde + H+ + NADPH  (cytosol)
   Genes: 592031.3.peg.716

8. homoserine kinase, EC 2.7.1.39
   ATP + L-homoserine → ADP + H+ + O-phosphonato-L-homoserine(2-)  (cytosol)
   Genes: 592031.3.peg.570

9. Threonine Synthase, EC 4.2.3.1
   H2O + O-phosphonato-L-homoserine(2-) → phosphate + L-threonine  (cytosol)
   Genes: 592031.3.peg.386

10. 3-Phospho-D-glycerateNAD+ 2-oxidoreductase
   3-Phospho-D-glycerate + NAD+ ⇌ 3-phosphonatooxypyruvate(3-) + H+ + NADH  (cytosol)
   Genes: 592031.3.peg.380 or 592031.3.peg.572

11. Phosphoserine Transaminase, EC 2.6.1.52
   3-phosphonatooxypyruvate(3-) + L-glutamate(1-) → 2-Oxoglutarate + O-Phospho-L-serine  (cytosol)
   Genes: 592031.3.peg.571

12. Phosphoserine Phosphatase (L-Serine), EC 3.1.3.3
   H2O + O-Phospho-L-serine → phosphate + L-serine  (cytosol)

Subsystem: Glycine, serine, alanine, and threonine metabolism